bin_013 (David-Lee86/min-com-choc): pyrimidine deoxyribonucleosides salvage
Organism: an organism or community that the file does not name
5 reactions and 3 genes.

1. ATP:thymidine 5'-phosphotransferase
   thymidine + ATP => H+ + dTMP + ADP  (cytosol)
   Genes: bin_013_contig36_221879_222499_-

2. Deoxycytidine aminohydrolase
   H+ + H2O + 2'-deoxycytidine => 2'-deoxyuridine + ammonium  (cytosol)
   Genes: bin_013_contig67_43329_44231_-

3. ATP:deoxyuridine 5'-phosphotransferase
   2'-deoxyuridine + ATP => H+ + dUMP + ADP  (cytosol)
   Genes: bin_013_contig36_221879_222499_-

4. 5,10-Methylenetetrahydrofolate:dUMP C-methyltransferase
   a 5,10-methylenetetrahydrofolate + dUMP => dTMP + a 7,8-dihydrofolate  (cytosol)
   Genes: bin_013_contig19_1472_2098_-

5. ATP:deoxycitidine 5'-phosphotransferase
   2'-deoxycytidine + a nucleoside triphosphate => dCMP + a nucleoside diphosphate + H+  (cytosol)